One subsystem of new_model_v3 (LewisLabUCSD/celegans_reconciliation), a genome-scale metabolic model of an organism or community that the file does not name: 3 reactions and 1 gene.

reaction | equation | compartment | EC | gene rule | PMID
glutaryl-CoA dehydrogenase | 2 H+ + Flavin adenine dinucleotide oxidized + Glutaryl-CoA <-> CO2 + Flavin adenine dinucleotide reduced + Crotonoyl-CoA | cytosol | 1.3.8.6 | F54D5.7 | -
glutaryl-CoA dehydrogenase | 2 H+ + Flavin adenine dinucleotide oxidized + Glutaryl-CoA <-> CO2 + Flavin adenine dinucleotide reduced + Crotonoyl-CoA | mitochondrion | 1.3.8.6 | F54D5.7 | -
glutaryl-CoA dehydrogenase | 2 H+ + Flavin adenine dinucleotide oxidized + Glutaryl-CoA <-> CO2 + Flavin adenine dinucleotide reduced + Crotonoyl-CoA | nucleus | 1.3.8.6 | F54D5.7 | -

Subsystem: lysine degradation, tryptophan metabolism, fatty acid degradation